One subsystem of The Consensus Genome-Scale Metabolic Model of Yeast (hongzhonglu/digital_cell_course), a genome-scale metabolic model of Saccharomyces cerevisiae S288C: 20 reactions and 6 genes.

1. enoyl-ACP reductase (butanoyl-ACP), EC 1.3.1.104
   H+ + NADPH + trans-but-2-enoyl-ACP -> NADP(+) + butanoyl-ACP  (mitochondrion)
   Genes: ETR1 [YBR026C]
   Evidence: PMID 11509667

2. enoyl-ACP reductase (hexanoyl-ACP), EC 1.3.1.104
   H+ + NADPH + trans-hex-2-enoyl-ACP -> NADP(+) + hexanoyl-ACP  (mitochondrion)
   Genes: ETR1 [YBR026C]
   Evidence: PMID 11509667

3. enoyl-ACP reductase (octanoyl-ACP), EC 1.3.1.104
   H+ + NADPH + trans-oct-2-enoyl-ACP -> NADP(+) + octanoyl-ACP  (mitochondrion)
   Genes: ETR1 [YBR026C]
   Evidence: PMID 11509667

4. elongase I (3-oxotetradecanoyl-CoA), EC 2.3.1.199
   lauroyl-CoA + malonyl-CoA + H+ -> carbon dioxide + coenzyme A + 3-oxotetradecanoyl-CoA  (endoplasmic reticulum membrane)
   Genes: ELO1 [YJL196C]
   Evidence: PMID 22345606

5. trans-2-enoyl-CoA reductase (n-C14:0CoA), EC 1.3.1.93
   H+ + NADPH + trans-tetradec-2-enoyl-CoA -> myristoyl-CoA + NADP(+)  (endoplasmic reticulum membrane)
   Genes: TSC13 [YDL015C]
   Evidence: PMID 22345606

6. elongase I (3-oxopalmitoyl-CoA), EC 2.3.1.199
   malonyl-CoA + H+ + myristoyl-CoA -> carbon dioxide + coenzyme A + 3-oxopalmitoyl-CoA  (endoplasmic reticulum membrane)
   Genes: ELO1 [YJL196C]
   Evidence: PMID 22345606

7. trans-2-enoyl-CoA reductase (n-C16:0CoA), EC 1.3.1.93
   H+ + NADPH + trans-hexadec-2-enoyl-CoA -> palmitoyl-CoA + NADP(+)  (endoplasmic reticulum membrane)
   Genes: TSC13 [YDL015C]
   Evidence: PMID 22345606

8. elongase II (3-oxooctadecanoyl-CoA), EC 2.3.1.199
   malonyl-CoA + H+ + palmitoyl-CoA -> carbon dioxide + coenzyme A + 3-oxooctadecanoyl-CoA  (endoplasmic reticulum membrane)
   Genes: ELO2 [YCR034W]
   Evidence: PMID 22345606

9. palmitoyl-CoA desaturase (n-C16:0CoA -> n-C16:1CoA), ER membrane, EC 1.14.19.1
   H+ + palmitoyl-CoA + oxygen + NADH -> 2 H2O + palmitoleoyl-CoA(4-) + NAD  (endoplasmic reticulum membrane)
   Genes: OLE1 [YGL055W]
   Evidence: PMID 22345606

10. trans-2-enoyl-CoA reductase (n-C18:0CoA), EC 1.3.1.93
   H+ + NADPH + trans-octadec-2-enoyl-CoA -> stearoyl-CoA + NADP(+)  (endoplasmic reticulum membrane)
   Genes: TSC13 [YDL015C]
   Evidence: PMID 22345606

11. elongase II or III (3-oxoicosanoyl-CoA), EC 2.3.1.199
   malonyl-CoA + H+ + stearoyl-CoA -> carbon dioxide + coenzyme A + 3-oxoicosanoyl-CoA  (endoplasmic reticulum membrane)
   Genes: ELO2 [YCR034W] or ELO3 [YLR372W]
   Evidence: PMID 22345606

12. stearoyl-CoA desaturase (n-C18:0CoA -> n-C18:1CoA), ER membrane, EC 1.14.19.1
   H+ + stearoyl-CoA + oxygen + NADH -> 2 H2O + NAD + oleoyl-CoA  (endoplasmic reticulum membrane)
   Genes: OLE1 [YGL055W]
   Evidence: PMID 22345606

13. trans-2-enoyl-CoA reductase (n-C20:0CoA), EC 1.3.1.93
   H+ + NADPH + trans-icos-2-enoyl-CoA -> icosanoyl-CoA + NADP(+)  (endoplasmic reticulum membrane)
   Genes: TSC13 [YDL015C]
   Evidence: PMID 22345606

14. elongase II or III (3-oxodocosanoyl-CoA), EC 2.3.1.199
   malonyl-CoA + H+ + icosanoyl-CoA -> carbon dioxide + coenzyme A + 3-oxodocosanoyl-CoA  (endoplasmic reticulum membrane)
   Genes: ELO2 [YCR034W] or ELO3 [YLR372W]
   Evidence: PMID 22345606

15. trans-2-enoyl-CoA reductase (n-C22:0CoA), EC 1.3.1.93
   H+ + NADPH + trans-docos-2-enoyl-CoA -> docosanoyl-CoA + NADP(+)  (endoplasmic reticulum membrane)
   Genes: TSC13 [YDL015C]
   Evidence: PMID 22345606

16. elongase II or III (3-oxotetracosanoyl-CoA), EC 2.3.1.199
   malonyl-CoA + H+ + docosanoyl-CoA -> carbon dioxide + coenzyme A + 3-oxotetracosanoyl-CoA  (endoplasmic reticulum membrane)
   Genes: ELO2 [YCR034W] or ELO3 [YLR372W]
   Evidence: PMID 22345606

17. trans-2-enoyl-CoA reductase (n-C24:0CoA), EC 1.3.1.93
   H+ + NADPH + trans-tetracos-2-enoyl-CoA -> tetracosanoyl-CoA + NADP(+)  (endoplasmic reticulum membrane)
   Genes: TSC13 [YDL015C]
   Evidence: PMID 22345606

18. elongase III (3-oxohexacosanoyl-CoA), EC 2.3.1.199
   malonyl-CoA + H+ + tetracosanoyl-CoA -> carbon dioxide + coenzyme A + 3-oxohexacosanoyl-CoA  (endoplasmic reticulum membrane)
   Genes: ELO3 [YLR372W]
   Evidence: PMID 22345606

19. trans-2-enoyl-CoA reductase (n-C26:0CoA), EC 1.3.1.93
   H+ + NADPH + trans-hexacos-2-enoyl-CoA -> NADP(+) + hexacosanoyl-CoA  (endoplasmic reticulum membrane)
   Genes: TSC13 [YDL015C]
   Evidence: PMID 22345606

20. palmitoyl-CoA hydrolase, EC 3.1.2.-, 3.1.2.2
   H2O + trans-2,cis-9-octadecadienoyl-CoA -> coenzyme A + H+ + (9Z,12Z)-octadecadienoate  (cytoplasm)
   Note: metabolites observed in metabolomics data (PR #156)

Subsystem: Biosynthesis of unsaturated fatty acids